Biotin metabolism in an organism or community that the file does not name
Subsystem of bin6.mdl (vicru93/Community-scale-metabolic-modelling-in-AD), a genome-scale metabolic model of an organism or community that the file does not name. It holds 6 reactions and 9 genes.
The model file names no subsystems; reactions are grouped by the subsystem or pathway that their identifiers have in BiGG, VMH, KEGG or MetaCyc, so a group may be only a fragment of its pathway.

1. Biotin:CoA ligase (AMP-forming), EC 6.3.4.9, 6.3.4.11, 6.2.1.11, 6.3.4.15, 6.3.4.10
   ATP + BIOT → PPi + Biotinyl-5-AMP  (cytosol)
   Genes: bin6.fa_assembly.RAST.CDS.100
   Rhea 31118; KEGG R01074; MetaNetX MNXR138107, MNXR96208

2. Biotinyl-5'-AMP:apo-[carboxylase] ligase (AMP-forming), EC 6.3.4.11, 6.3.4.15, 6.3.4.10, 6.3.4.9
   Biotinyl-5-AMP + Apo-[carboxylase] ⇌ AMP + H+ + Holo-[carboxylase]  (cytosol)
   Genes: bin6.fa_assembly.RAST.CDS.100
   KEGG R05145; MetaNetX MNXR109352, MNXR142232

3. 6-Carboxyhexanoyl-CoA:L-alanine C-carboxyhexanoyltransferase (decarboxylating), EC 2.3.1.47
   L-Alanine + H+ + Pimeloyl-CoA → CoA + CO2 + 8-Amino-7-oxononanoate  (cytosol)
   Genes: bin6.fa_assembly.RAST.CDS.1370_mRNA and bin6.fa_assembly.RAST.CDS.1370
   Rhea 42291, 20715; KEGG R03210; MetaNetX MNXR95854

4. S-Adenosyl-L-methionine:8-amino-7-oxononanoate aminotransferase, EC 2.6.1.62
   S-Adenosyl-L-methionine + 8-Amino-7-oxononanoate ⇌ 7-8-Diaminononanoate + S-Adenosyl-4-methylthio-2-oxobutanoate  (cytosol)
   Genes: bin6.fa_assembly.RAST.CDS.772_mRNA and bin6.fa_assembly.RAST.CDS.772 and bin6.fa_assembly.RAST.CDS.1366_mRNA and bin6.fa_assembly.RAST.CDS.1366
   Rhea 16864; KEGG R03231; MetaNetX MNXR95806

5. 7,8-Diaminononanoate:carbon-dioxide cyclo-ligase, EC 6.3.3.3
   ATP + CO2 + 7-8-Diaminononanoate → ADP + Phosphate + 3 H+ + Dethiobiotin  (cytosol)
   Genes: bin6.fa_assembly.RAST.CDS.1367_mRNA and bin6.fa_assembly.RAST.CDS.1367
   Rhea 15806, 15808; KEGG R03182; MetaNetX MNXR97180

6. RXN-11484, EC 2.3.1.47
   L-Alanine + H+ + 7-Hydroxy-7-oxoheptanoyl-[acyl-carrier protein] → CO2 + 8-Amino-7-oxononanoate + ACP  (cytosol)
   Genes: bin6.fa_assembly.RAST.CDS.1370_mRNA and bin6.fa_assembly.RAST.CDS.1370
   Rhea 42289; KEGG R10124; MetaNetX MNXR95855